Rhodobacter sphaeroides 265 (YiannisVasilas/Project): Taurine and hypotaurine metabolism
Organism: Cereibacter sphaeroides
5 reactions and 13 genes.
The model file names no subsystems; reactions are grouped by the subsystem or pathway that their identifiers have in BiGG, VMH, KEGG or MetaCyc, so a group may be only a fragment of its pathway.

reaction | equation | compartment | EC | gene rule | PMID
RXN0817: acetate kinase | ATP + Acetate -> ADP + Acetylphosphate | cytosol | 2.7.2.1 | 105_39 or 10_12 or 10_11 or 111_20 | -
RXN0818: phosphotransacetylase | Orthophosphate + Acetyl-CoA <-> CoA + Acetylphosphate | cytosol | 2.3.1.8 | 69_9 or 107_3 or 7_4 or 126_40 | -
RXN1802: hypotaurine:NAD+ oxidoreductase | H2O + NAD + Hypotaurine <-> NADH + H + Taurine | cytosol | 1.8.1.3 | - | -
RXN1085: aminotransferase | Pyruvate + Taurine <-> L-Alanine + Sulfoacetaldehyde | cytosol | 2.6.1.77 | 112_117 or 109_9 or 72_53 or 127_145 | -
RXN0870: sulfoacetaldehyde acetyltransferase | Orthophosphate + Sulfoacetaldehyde -> H + Sulfite + Acetylphosphate | cytosol | 2.3.3.15 | 69_7 | -

Genes: 105_39, 10_12, 10_11, 111_20, 69_9, 107_3, 7_4, 126_40, 69_7, 112_117, 109_9, 72_53, 127_145